One subsystem of AGORA 1.03 Varibaculum cambriense DSM 15806, a genome-scale metabolic model of Varibaculum cambriense DSM 15806: 11 reactions and 7 genes.

1. 3,4-Dihydroxy-2-butanone-4-phosphate synthase, EC 4.1.99.12
   D-ribulose 5-phosphate(2-) → 3,4-dihydroxy-2-butanone 4-phosphate + Formate + H+  (cytosol)
   Genes: g.207318.CDS.1384 and g.207318.CDS.1384

2. riboflavin synthase, EC 2.5.1.78, 2.5.1.9
   4-(1-D-Ribitylamino)-5-aminouracil + 3,4-dihydroxy-2-butanone 4-phosphate → 6,7-Dimethyl-8-(1-D-ribityl)lumazine + 2 H2O + phosphate  (cytosol)
   Genes: g.207318.CDS.1570

3. riboflavin synthase, EC 2.5.1.9
   2 6,7-Dimethyl-8-(1-D-ribityl)lumazine → 4-(1-D-Ribitylamino)-5-aminouracil + Riboflavin  (cytosol)
   Genes: g.207318.CDS.1026

4. flavin reductase (NAD), EC 1.5.1.36, 1.5.1.41
   H+ + NADH + Riboflavin → NAD+ + Reduced riboflavin  (cytosol)
   Genes: g.207318.CDS.1110

5. Riboflavin Kinase, EC 2.7.1.26
   ATP + Riboflavin → ADP + FMN + H+  (cytosol)
   Genes: g.207318.CDS.1306 and g.207318.CDS.1306

6. FMN Adenylyltransferase, EC 2.7.7.2
   ATP + FMN + H+ → FAD + Diphosphate  (cytosol)
   Genes: g.207318.CDS.1306 and g.207318.CDS.1306

7. GTP cyclohydrolase II
   GTP + 3 H2O → 2,5-Diamino-6-hydroxy-4-(5-phosphoribosylamino)-pyrimidine + Formate + 2 H+ + Diphosphate  (cytosol)
   Genes: g.207318.CDS.1384

8. diaminohydroxyphosphoribosylaminopyrimidine deaminase
   2,5-Diamino-6-hydroxy-4-(5-phosphoribosylamino)-pyrimidine + H2O + H+ → 5-Amino-6-(5-phosphoribosylamino)uracil + Ammonium  (cytosol)
   Genes: g.207318.CDS.1117 and g.207318.CDS.1117

9. 5-amino-6-(5-phosphoribosylamino)uracil reductase, EC 1.1.1.193
   5-Amino-6-(5-phosphoribosylamino)uracil + H+ + NADPH → 5-Amino-6-(5-phosphoribitylamino)uracil + NADP+  (cytosol)
   Genes: g.207318.CDS.1117 or g.207318.CDS.1117

10. pyrimidine phosphatase, EC 3.1.3.-, 3.1.3.104
   5-Amino-6-(5-phosphoribitylamino)uracil + H2O → 4-(1-D-Ribitylamino)-5-aminouracil + phosphate  (cytosol)
   Genes: unknown gene

11. GTP diphosphokinase, EC 2.7.6.5
   ATP + GTP → AMP + Guanosine 3-diphosphate 5-triphosphate + H+  (cytosol)
   Genes: g.207318.CDS.1053

Subsystem: Vitamin B2 metabolism